# Carbon metabolism - Methylobacterium indicum
KEGG pathway mind01200
Organism: Methylobacterium indicum (Prokaryotes > Bacteria > Alphaproteobacteria > Methylobacterium)
Derived from the reference map by orthology, which does not show that the pathway is active here.
Class: Pathway map

## Pentose phosphate pathway (Pentose phosphate cycle) (module M00004, complete in this genome)
(1) beta-D-Glucose 6-phosphate => D-Glucono-1,5-lactone 6-phosphate. beta-D-Glucose 6-phosphate + NADP+ <=> D-Glucono-1,5-lactone 6-phosphate + NADPH + H+ (R02736, EC 1.1.1.363, 1.1.1.49). Catalysed by glucose-6-phosphate 1-dehydrogenase: zwf_1 (mvi_32870), zwf-2 (mvi_47150), zwf_2 (mvi_51140). Alternatively: beta-D-Glucose 6-phosphate + NAD+ <=> D-Glucono-1,5-lactone 6-phosphate + NADH + H+ (R10907, EC 1.1.1.363). Catalysed by glucose-6-phosphate 1-dehydrogenase: zwf_1, zwf-2, zwf_2.
(2) D-Glucono-1,5-lactone 6-phosphate => 6-Phospho-D-gluconate. D-Glucono-1,5-lactone 6-phosphate + H2O <=> 6-Phospho-D-gluconate (R02035, EC 3.1.1.31). Catalysed by 6-phosphogluconolactonase: mvi_32880.
(3) 6-Phospho-D-gluconate => D-Ribulose 5-phosphate. 6-Phospho-D-gluconate + NADP+ <=> D-Ribulose 5-phosphate + CO2 + NADPH + H+ (R01528, EC 1.1.1.44). Catalysed by 6-phosphogluconate dehydrogenase: mvi_32860. Alternatively: 6-Phospho-D-gluconate + NAD+ <=> D-Ribulose 5-phosphate + CO2 + NADH + H+ (R10221, EC 1.1.1.343). Catalysed by 6-phosphogluconate dehydrogenase: mvi_32860.
(4) D-Ribulose 5-phosphate <=> D-Xylulose 5-phosphate (R01529, EC 5.1.3.1). Catalysed by ribulose-phosphate 3-epimerase: mvi_31150.
(5) From the product of step 3: D-Ribulose 5-phosphate <=> D-Ribose 5-phosphate. D-Ribose 5-phosphate <=> D-Ribulose 5-phosphate (R01056, EC 5.3.1.6). Catalysed by ribose 5-phosphate isomerase A: rpiA (mvi_43060).
(6) D-Ribose 5-phosphate + D-Xylulose 5-phosphate <=> Sedoheptulose 7-phosphate + D-Glyceraldehyde 3-phosphate. Sedoheptulose 7-phosphate + D-Glyceraldehyde 3-phosphate <=> D-Ribose 5-phosphate + D-Xylulose 5-phosphate (R01641, EC 2.2.1.1). Catalysed by transketolase: mvi_11430, mvi_11440, tkt (mvi_19130), mvi_47920, mvi_48670, mvi_48680.
(7) Sedoheptulose 7-phosphate + D-Glyceraldehyde 3-phosphate <=> D-Erythrose 4-phosphate + D-Fructose 6-phosphate (R08575, EC 2.2.1.2). Catalysed by transaldolase / glucose-6-phosphate isomerase: mvi_32840.
(8) D-Erythrose 4-phosphate + D-Xylulose 5-phosphate <=> D-Fructose 6-phosphate + D-Glyceraldehyde 3-phosphate. D-Fructose 6-phosphate + D-Glyceraldehyde 3-phosphate <=> D-Erythrose 4-phosphate + D-Xylulose 5-phosphate (R01067, EC 2.2.1.1). Catalysed by transketolase: mvi_11430, mvi_11440, tkt, mvi_47920, mvi_48670, mvi_48680.
(9) D-Fructose 6-phosphate <=> alpha-D-Glucose 6-phosphate. alpha-D-Glucose 6-phosphate <=> D-Fructose 6-phosphate (R13199, EC 5.3.1.9). Catalysed by transaldolase / glucose-6-phosphate isomerase: mvi_32840.
(10) alpha-D-Glucose 6-phosphate <=> beta-D-Glucose 6-phosphate (R02739, EC 5.3.1.9). Catalysed by transaldolase / glucose-6-phosphate isomerase: mvi_32840.

## Formaldehyde assimilation, serine pathway (module M00346, complete in this genome)
(1) Glycine => L-Serine. 5,10-Methylenetetrahydrofolate + Glycine + H2O <=> Tetrahydrofolate + L-Serine (R00945, EC 2.1.2.1). Catalysed by glycine hydroxymethyltransferase: glyA_1 (mvi_12830), glyA_2 (mvi_58950).
(2) L-Serine => Hydroxypyruvate. L-Serine + Glyoxylate <=> Hydroxypyruvate + Glycine (R00588, EC 2.6.1.45). Catalysed by alanine-glyoxylate transaminase / serine-glyoxylate transaminase / serine-pyruvate transaminase: mvi_28930.
(3) Hydroxypyruvate => D-Glycerate. D-Glycerate + NAD+ <=> Hydroxypyruvate + NADH + H+ (R01388, EC 1.1.1.29). Catalysed by glycerate dehydrogenase: mvi_28920.
(4) D-Glycerate => 2-Phospho-D-glycerate. D-Glycerate + ATP <=> 2-Phospho-D-glycerate + ADP (R08572, EC 2.7.1.165). Catalysed by glycerate 2-kinase: mvi_47320.
(5) 2-Phospho-D-glycerate <=> Phosphoenolpyruvate. 2-Phospho-D-glycerate <=> Phosphoenolpyruvate + H2O (R00658, EC 4.2.1.11). Catalysed by enolase 1/2/3: eno (mvi_27860).
(6) Phosphoenolpyruvate => Oxaloacetate. Orthophosphate + Oxaloacetate <=> H2O + Phosphoenolpyruvate + CO2 (R00345, EC 4.1.1.31). Catalysed by phosphoenolpyruvate carboxylase: mvi_14300, mvi_28870.
(7) Oxaloacetate <=> (S)-Malate. (S)-Malate + NAD+ <=> Oxaloacetate + NADH + H+ (R00342, EC 1.1.1.37). Catalysed by malate dehydrogenase: mdh (mvi_17070).
(8) (S)-Malate => L-Malyl-CoA. ATP + (S)-Malate + CoA <=> ADP + Orthophosphate + L-Malyl-CoA (R01256, EC 6.2.1.9). Catalysed by malate-CoA ligase subunit alpha: mvi_28880; malate-CoA ligase subunit beta: sucC_2 (mvi_28890).
(9) L-Malyl-CoA <=> Glyoxylate. L-Malyl-CoA <=> Acetyl-CoA + Glyoxylate (R00473, EC 4.1.3.24). Catalysed by malyl-CoA/(S)-citramalyl-CoA lyase: mvi_25720, mvi_28860.
(10) Glyoxylate => Glycine. Reaction R00588 (mvi_28930), as in step 2 of module M00346.

## Citrate cycle (TCA cycle, Krebs cycle) (module M00009, complete in this genome)
(1) Acetyl-CoA + Oxaloacetate <=> Citrate. Citrate + CoA <=> Acetyl-CoA + H2O + Oxaloacetate (R00351, EC 2.3.3.1). Catalysed by citrate synthase: mvi_35510, mvi_48640.
(2) Citrate => Isocitrate. Citrate <=> cis-Aconitate + H2O (R01325, EC 4.2.1.3). Catalysed by aconitate hydratase: mvi_46250. Then: Isocitrate <=> cis-Aconitate + H2O (R01900, EC 4.2.1.3). Catalysed by aconitate hydratase: mvi_46250. Alternatively: Citrate <=> Isocitrate (R01324, EC 4.2.1.3). Catalysed by aconitate hydratase: mvi_46250.
(3) Isocitrate => 2-Oxoglutarate. Isocitrate + NADP+ <=> Oxalosuccinate + NADPH + H+ (R01899, EC 1.1.1.42). Catalysed by isocitrate dehydrogenase: icdA (mvi_37120). Then: Oxalosuccinate <=> 2-Oxoglutarate + CO2 (R00268, EC 1.1.1.42). Catalysed by isocitrate dehydrogenase: icdA. Alternatively: Isocitrate + NADP+ <=> 2-Oxoglutarate + CO2 + NADPH + H+ (R00267, EC 1.1.1.42). Catalysed by isocitrate dehydrogenase: icdA.
(4) 2-Oxoglutarate + Enzyme N6-(lipoyl)lysine => [Dihydrolipoyllysine-residue succinyltransferase] S-succinyldihydrolipoyllysine. 2-Oxoglutarate + Thiamin diphosphate <=> 3-Carboxy-1-hydroxypropyl-ThPP + CO2 (R00621, EC 1.2.4.2). Catalysed by 2-oxoglutarate dehydrogenase E1 component: sucA (mvi_17100). Then: 3-Carboxy-1-hydroxypropyl-ThPP + Enzyme N6-(lipoyl)lysine <=> [Dihydrolipoyllysine-residue succinyltransferase] S-succinyldihydrolipoyllysine + Thiamin diphosphate (R03316, EC 1.2.4.2). Catalysed by 2-oxoglutarate dehydrogenase E1 component: sucA. Alternatively: 2-Oxoglutarate + Enzyme N6-(lipoyl)lysine <=> [Dihydrolipoyllysine-residue succinyltransferase] S-succinyldihydrolipoyllysine + CO2 (R01700, EC 1.2.4.2). Catalysed by 2-oxoglutarate dehydrogenase E1 component: sucA.
(5) [Dihydrolipoyllysine-residue succinyltransferase] S-succinyldihydrolipoyllysine => Succinyl-CoA + Enzyme N6-(dihydrolipoyl)lysine. Succinyl-CoA + Enzyme N6-(dihydrolipoyl)lysine <=> CoA + [Dihydrolipoyllysine-residue succinyltransferase] S-succinyldihydrolipoyllysine (R02570, EC 2.3.1.61). Catalysed by 2-oxoglutarate dehydrogenase E2 component (dihydrolipoamide succinyltransferase): sucB (mvi_17110).
(6) Enzyme N6-(dihydrolipoyl)lysine => Enzyme N6-(lipoyl)lysine. Enzyme N6-(dihydrolipoyl)lysine + NAD+ <=> Enzyme N6-(lipoyl)lysine + NADH + H+ (R07618, EC 1.8.1.4). Catalysed by dihydrolipoyl dehydrogenase: mvi_02200, lpdA_1 (mvi_04980), lpdA_2 (mvi_17130), mvi_27960, mvi_34140.
(7) Succinyl-CoA <=> Succinate. ATP + Succinate + CoA <=> ADP + Orthophosphate + Succinyl-CoA (R00405, EC 6.2.1.5). Catalysed by succinyl-CoA synthetase alpha subunit: sucD (mvi_17090); succinyl-CoA synthetase beta subunit: sucC_1 (mvi_17080).
(8) Succinate <=> Fumarate. Quinone + Succinate <=> Hydroquinone + Fumarate (R02164, EC 1.3.5.1). Catalysed by succinate dehydrogenase flavoprotein subunit: sdhA (mvi_45530); succinate dehydrogenase iron-sulfur subunit: sdhB (mvi_45560); succinate dehydrogenase cytochrome b subunit: sdhC (mvi_45510); succinate dehydrogenase membrane anchor subunit: mvi_45520.
(9) Fumarate <=> (S)-Malate. (S)-Malate <=> Fumarate + H2O (R01082, EC 4.2.1.2). Catalysed by fumarate hydratase, class I: mvi_38080; fumarate hydratase, class II: fumC (mvi_01830).
(10) (S)-Malate => Oxaloacetate. Reaction R00342 (mdh), as in step 7 of module M00346. Alternatively: (S)-Malate + Quinone <=> Oxaloacetate + Hydroquinone (R00361, EC 1.1.5.4). Catalysed by malate dehydrogenase (quinone): mqo (mvi_04070).

## Glycolysis, core module involving three-carbon compounds (module M00002, complete in this genome)
(1) Glycerone phosphate <=> D-Glyceraldehyde 3-phosphate. D-Glyceraldehyde 3-phosphate <=> Glycerone phosphate (R01015, EC 5.3.1.1). Catalysed by triosephosphate isomerase (TIM): tpiA (mvi_50500).
(2) D-Glyceraldehyde 3-phosphate <=> 3-Phospho-D-glyceroyl phosphate. D-Glyceraldehyde 3-phosphate + Orthophosphate + NAD+ <=> 3-Phospho-D-glyceroyl phosphate + NADH + H+ (R01061, EC 1.2.1.12). Catalysed by glyceraldehyde 3-phosphate dehydrogenase (phosphorylating): mvi_38330.
(3) 3-Phospho-D-glyceroyl phosphate <=> 3-Phospho-D-glycerate. ATP + 3-Phospho-D-glycerate <=> ADP + 3-Phospho-D-glyceroyl phosphate (R01512, EC 2.7.2.3). Catalysed by phosphoglycerate kinase: pgk (mvi_38350).
(4) 3-Phospho-D-glycerate <=> 2-Phospho-D-glycerate. 2-Phospho-D-glycerate <=> 3-Phospho-D-glycerate (R01518, EC 5.4.2.11). Catalysed by 2,3-bisphosphoglycerate-dependent phosphoglycerate mutase: gpmA (mvi_07120).
(5) 2-Phospho-D-glycerate <=> Phosphoenolpyruvate. Reaction R00658 (eno), as in step 5 of module M00346.
(6) Phosphoenolpyruvate => Pyruvate. ATP + Pyruvate <=> ADP + Phosphoenolpyruvate (R00200, EC 2.7.1.40). Catalysed by pyruvate kinase: mvi_07480, pykA (mvi_47380).

## Glycine cleavage system (module M00621, complete in this genome)
(1) Glycine + Lipoylprotein <=> [Protein]-S8-aminomethyldihydrolipoyllysine + CO2 (R03425, EC 1.4.4.2). Catalysed by glycine cleavage system P protein (glycine dehydrogenase): gcvP (mvi_14660).
(2) [Protein]-S8-aminomethyldihydrolipoyllysine + Tetrahydrofolate <=> Dihydrolipoylprotein + 5,10-Methylenetetrahydrofolate + Ammonia (R04125, EC 2.1.2.10). Catalysed by glycine cleavage system T protein (aminomethyltransferase): gcvT_2 (mvi_14680).
(3) Dihydrolipoylprotein => Lipoylprotein. Dihydrolipoylprotein + NAD+ <=> Lipoylprotein + NADH + H+ (R03815, EC 1.8.1.4). Catalysed by dihydrolipoyl dehydrogenase: mvi_02200, lpdA_1, lpdA_2, mvi_27960, mvi_34140.
(4) From the substrate of step 2: Glycine + Tetrahydrofolate => Ammonia + 5,10-Methylenetetrahydrofolate. Glycine + Tetrahydrofolate + NAD+ <=> 5,10-Methylenetetrahydrofolate + Ammonia + CO2 + NADH + H+ (R01221, EC 1.4.1.27). Catalysed by glycine cleavage system P protein (glycine dehydrogenase): gcvP; dihydrolipoyl dehydrogenase: mvi_02200, lpdA_1, lpdA_2, mvi_27960, mvi_34140; glycine cleavage system T protein (aminomethyltransferase): gcvT_2; glycine cleavage system H protein: gcvH (mvi_14670).

## Serine biosynthesis, glycerate-3P => serine (module M00020, complete in this genome)
(1) 3-Phospho-D-glycerate => 3-Phosphonooxypyruvate. 3-Phospho-D-glycerate + NAD+ <=> 3-Phosphonooxypyruvate + NADH + H+ (R01513, EC 1.1.1.95). Catalysed by D-3-phosphoglycerate dehydrogenase / 2-oxoglutarate reductase: mvi_19270, serA_2 (mvi_51630), mvi_54060.
(2) 3-Phosphonooxypyruvate => O-Phospho-L-serine. O-Phospho-L-serine + 2-Oxoglutarate <=> 3-Phosphonooxypyruvate + L-Glutamate (R04173, EC 2.6.1.52). Catalysed by phosphoserine aminotransferase: serC (mvi_51620).
(3) O-Phospho-L-serine => L-Serine. O-Phospho-L-serine + H2O <=> L-Serine + Orthophosphate (R00582, EC 3.1.3.3). Catalysed by phosphoserine phosphatase: serB (mvi_48460); phosphoserine phosphatase: mvi_06690.

## Propanoyl-CoA metabolism, propanoyl-CoA => succinyl-CoA (module M00741, complete in this genome)
(1) Propanoyl-CoA => (S)-Methylmalonyl-CoA. ATP + Propanoyl-CoA + HCO3- <=> ADP + Orthophosphate + (S)-Methylmalonyl-CoA (R01859, EC 6.4.1.3). Catalysed by propionyl-CoA carboxylase alpha subunit: pccA (mvi_18760); propionyl-CoA carboxylase beta subunit: mvi_00130.
(2) (S)-Methylmalonyl-CoA => (R)-Methylmalonyl-CoA. (R)-Methylmalonyl-CoA <=> (S)-Methylmalonyl-CoA (R02765, EC 5.1.99.1). Catalysed by methylmalonyl-CoA/ethylmalonyl-CoA epimerase: mvi_50310.
(3) (R)-Methylmalonyl-CoA <=> Succinyl-CoA (R00833, EC 5.4.99.2). Catalysed by methylmalonyl-CoA mutase: mutA_1 (mvi_30060), mutA_2 (mvi_59370).

## Cysteine biosynthesis, serine => cysteine (module M00021, complete in this genome)
(1) L-Serine => O-Acetyl-L-serine. L-Serine + Acetyl-CoA <=> O-Acetyl-L-serine + CoA (R00586, EC 2.3.1.30). Catalysed by serine O-acetyltransferase: cysE (mvi_21220), mvi_23290.
(2) O-Acetyl-L-serine + Hydrogen sulfide => L-Cysteine. O-Acetyl-L-serine + Hydrogen sulfide <=> L-Cysteine + Acetate (R00897, EC 2.5.1.47). Catalysed by cysteine synthase: cysK2 (mvi_04660), cysK_1 (mvi_60000), cysK_2 (mvi_61520).

## CAM (Crassulacean acid metabolism), light (module M00169, complete in this genome)
(1) (S)-Malate <=> Pyruvate + CO2. (S)-Malate + NADP+ <=> Pyruvate + CO2 + NADPH + H+ (R00216, EC 1.1.1.40). Catalysed by malate dehydrogenase (oxaloacetate-decarboxylating)(NADP+): maeB-2 (mvi_04970), mvi_11660, dme (mvi_34670).
(2) Pyruvate => Phosphoenolpyruvate. ATP + Pyruvate + Orthophosphate <=> AMP + Phosphoenolpyruvate + Diphosphate (R00206, EC 2.7.9.1). Catalysed by pyruvate, orthophosphate dikinase: ppdK (mvi_50260).

## Ethylmalonyl pathway (module M00373, partly present)
(1) Acetyl-CoA <=> Acetoacetyl-CoA. 2 Acetyl-CoA <=> CoA + Acetoacetyl-CoA (R00238, EC 2.3.1.16, 2.3.1.9). Catalysed by acetyl-CoA C-acetyltransferase: mvi_09970, phbA (mvi_34790), mvi_40850, mvi_47960.
(2) Acetoacetyl-CoA <=> (R)-3-Hydroxybutanoyl-CoA. (R)-3-Hydroxybutanoyl-CoA + NADP+ <=> Acetoacetyl-CoA + NADPH + H+ (R01977, EC 1.1.1.36). Catalysed by acetoacetyl-CoA reductase: mvi_34800.
(3) (R)-3-Hydroxybutanoyl-CoA <=> Crotonoyl-CoA. (R)-3-Hydroxybutanoyl-CoA <=> Crotonoyl-CoA + H2O (R03027, EC 4.2.1.55). Catalysed by 3-hydroxybutyryl-CoA dehydratase: phaJ (mvi_27470).
(4) Crotonoyl-CoA => (2S)-Ethylmalonyl-CoA. (2S)-Ethylmalonyl-CoA + NADP+ <=> Crotonoyl-CoA + CO2 + NADPH + H+ (R09291, EC 1.3.1.85). Catalysed by crotonyl-CoA carboxylase/reductase: ccr (mvi_52670).
(5) (2S)-Ethylmalonyl-CoA <=> (2R)-Ethylmalonyl-CoA (R09979, EC 5.1.99.1). Catalysed by methylmalonyl-CoA/ethylmalonyl-CoA epimerase: mvi_50310.
(6) (2R)-Ethylmalonyl-CoA <=> (2S)-Methylsuccinyl-CoA (R09292, EC 5.4.99.63). Catalysed by ethylmalonyl-CoA mutase: mvi_52660.
(7) (2S)-Methylsuccinyl-CoA => 2-Methylfumaryl-CoA. (2S)-Methylsuccinyl-CoA + Electron-transferring flavoprotein <=> 2-Methylfumaryl-CoA + Reduced electron-transferring flavoprotein (R09293, EC 1.3.8.12). Catalysed by (2S)-methylsuccinyl-CoA dehydrogenase: mvi_48210.
(8) 2-Methylfumaryl-CoA <=> L-erythro-3-Methylmalyl-CoA. L-erythro-3-Methylmalyl-CoA <=> 2-Methylfumaryl-CoA + H2O (R05076, EC 4.2.1.148). Catalysed by 2-methylfumaryl-CoA hydratase: mvi_45470.
(9) L-erythro-3-Methylmalyl-CoA <=> Propanoyl-CoA + Glyoxylate. Propanoyl-CoA + Glyoxylate <=> L-erythro-3-Methylmalyl-CoA (R00934, EC 4.1.3.24). Catalysed by malyl-CoA/(S)-citramalyl-CoA lyase: mvi_25720, mvi_28860.
(10) Glyoxylate <=> L-Malyl-CoA. Reaction R00473 (mvi_25720, mvi_28860), as in step 9 of module M00346.
(11) L-Malyl-CoA => (S)-Malate. Reaction R10612. No gene is listed for this step.
(12) From the product of step 9: Propanoyl-CoA => (S)-Methylmalonyl-CoA. Reaction R01859 (pccA, mvi_00130), as in step 1 of module M00741.
(13) (S)-Methylmalonyl-CoA => (R)-Methylmalonyl-CoA. Reaction R02765 (mvi_50310), as in step 2 of module M00741.
(14) (R)-Methylmalonyl-CoA => Succinyl-CoA. Reaction R00833 (mutA_1, mutA_2), as in step 3 of module M00741.

## Reductive pentose phosphate cycle (Calvin cycle) (module M00165, partly present)
(1) CO2 + D-Ribulose 1,5-bisphosphate => 3-Phospho-D-glycerate. Reaction R00024. No gene is listed for this step.
(2) 3-Phospho-D-glycerate <=> 3-Phospho-D-glyceroyl phosphate. Reaction R01512 (pgk), as in step 3 of module M00002.
(3) 3-Phospho-D-glyceroyl phosphate <=> D-Glyceraldehyde 3-phosphate. Reaction R01061 (mvi_38330), as in step 2 of module M00002.
(4) D-Glyceraldehyde 3-phosphate <=> Glycerone phosphate. Reaction R01015 (tpiA), as in step 1 of module M00002.
(5) D-Glyceraldehyde 3-phosphate + Glycerone phosphate <=> D-Fructose 1,6-bisphosphate. D-Fructose 1,6-bisphosphate <=> Glycerone phosphate + D-Glyceraldehyde 3-phosphate (R01068, EC 4.1.2.13). Catalysed by fructose-bisphosphate aldolase, class II: mvi_38360.
(6) D-Fructose 1,6-bisphosphate => D-Fructose 6-phosphate. D-Fructose 1,6-bisphosphate + H2O <=> D-Fructose 6-phosphate + Orthophosphate (R00762, EC 3.1.3.11). Catalysed by fructose-1,6-bisphosphatase I: fbp_2 (mvi_57550); fructose-1,6-bisphosphatase II / sedoheptulose-1,7-bisphosphatase: mvi_05950.
(7) D-Fructose 6-phosphate + D-Glyceraldehyde 3-phosphate <=> D-Erythrose 4-phosphate + D-Xylulose 5-phosphate. Reaction R01067 (mvi_11430, mvi_11440, tkt, mvi_47920, mvi_48670, mvi_48680), as in step 8 of module M00004.
(8) D-Erythrose 4-phosphate + Glycerone phosphate => Sedoheptulose 1,7-bisphosphate. Sedoheptulose 1,7-bisphosphate <=> Glycerone phosphate + D-Erythrose 4-phosphate (R01829, EC 4.1.2.13). Catalysed by fructose-bisphosphate aldolase, class II: mvi_38360.
(9) From the product of step 7: D-Erythrose 4-phosphate + D-Fructose 6-phosphate <=> Sedoheptulose 7-phosphate + D-Glyceraldehyde 3-phosphate. Reaction R08575 (mvi_32840), as in step 7 of module M00004.
(10) From the product of step 8: Sedoheptulose 1,7-bisphosphate => Sedoheptulose 7-phosphate. Sedoheptulose 1,7-bisphosphate + H2O <=> Sedoheptulose 7-phosphate + Orthophosphate (R01845, EC 3.1.3.11, 3.1.3.37). Catalysed by fructose-1,6-bisphosphatase II / sedoheptulose-1,7-bisphosphatase: mvi_05950.
(11) Sedoheptulose 7-phosphate + D-Glyceraldehyde 3-phosphate <=> D-Ribose 5-phosphate + D-Xylulose 5-phosphate. Reaction R01641 (mvi_11430, mvi_11440, tkt, mvi_47920, mvi_48670, mvi_48680), as in step 6 of module M00004.
(12) D-Ribose 5-phosphate <=> D-Ribulose 5-phosphate. Reaction R01056 (rpiA), as in step 5 of module M00004.
(13) From the product of step 11: D-Xylulose 5-phosphate <=> D-Ribulose 5-phosphate. Reaction R01529 (mvi_31150), as in step 4 of module M00004.
(14) D-Ribulose 5-phosphate => D-Ribulose 1,5-bisphosphate. ATP + D-Ribulose 5-phosphate <=> ADP + D-Ribulose 1,5-bisphosphate (R01523, EC 2.7.1.19). Catalysed by phosphoribulokinase: mvi_57560.

## 3-Hydroxypropionate bi-cycle (module M00376, partly present)
(1) Acetyl-CoA => Malonyl-CoA. ATP + Acetyl-CoA + HCO3- <=> ADP + Orthophosphate + Malonyl-CoA (R00742, EC 6.4.1.2). Catalysed by acetyl-CoA carboxylase, biotin carboxylase subunit: mvi_06190, mvi_56210; acetyl-CoA carboxylase carboxyl transferase subunit alpha: accA (mvi_07180); acetyl-CoA carboxylase carboxyl transferase subunit beta: accD (mvi_24620); acetyl-CoA carboxylase biotin carboxyl carrier protein: accB_2 (mvi_06200), mvi_56200.
(2) Malonyl-CoA => 3-Oxopropanoate. Reaction R00740. No gene is listed for this step.
(3) 3-Oxopropanoate => 3-Hydroxypropanoate. Reaction R09289. No gene is listed for this step.
(4) 3-Hydroxypropanoate => 3-Hydroxypropionyl-CoA. Reaction R09286. No gene is listed for this step.
(5) 3-Hydroxypropionyl-CoA => Propenoyl-CoA. 3-Hydroxypropionyl-CoA <=> Propenoyl-CoA + H2O (R03045, EC 4.2.1.17). Catalysed by 3-hydroxyacyl-CoA dehydrogenase / enoyl-CoA hydratase / 3-hydroxybutyryl-CoA epimerase: fadB_3 (mvi_40830).
(6) Propenoyl-CoA => Propanoyl-CoA. Reaction R00919. No gene is listed for this step.
(7) Propanoyl-CoA => (S)-Methylmalonyl-CoA. Reaction R01859 (pccA, mvi_00130), as in step 1 of module M00741.
(8) (S)-Methylmalonyl-CoA => (R)-Methylmalonyl-CoA. Reaction R02765 (mvi_50310), as in step 2 of module M00741.
(9) (R)-Methylmalonyl-CoA => Succinyl-CoA. Reaction R00833 (mutA_1, mutA_2), as in step 3 of module M00741.
(10) Succinyl-CoA <=> Succinate. Reaction R00406. No gene is listed for this step.
(11) Succinate <=> Fumarate. Reaction R02164 (sdhA, sdhB, sdhC, mvi_45520), as in step 8 of module M00009.
(12) Fumarate <=> (S)-Malate. Reaction R01082 (mvi_38080, fumC), as in step 9 of module M00009.
(13) (S)-Malate <=> L-Malyl-CoA. Reaction R00406. No gene is listed for this step.
(14) L-Malyl-CoA <=> Acetyl-CoA + Glyoxylate. Reaction R00473 (mvi_25720, mvi_28860), as in step 9 of module M00346.
(15) From the product of step 6: Propanoyl-CoA <=> L-erythro-3-Methylmalyl-CoA. Reaction R00934 (mvi_25720, mvi_28860), as in step 9 of module M00373.
(16) L-erythro-3-Methylmalyl-CoA <=> 2-Methylfumaryl-CoA. Reaction R05076 (mvi_45470), as in step 8 of module M00373.
(17) 2-Methylfumaryl-CoA => 3-Methylfumaryl-CoA. Reaction R09283. No gene is listed for this step.
(18) 3-Methylfumaryl-CoA => (3S)-Citramalyl-CoA. 3-Methylfumaryl-CoA + H2O <=> (3S)-Citramalyl-CoA (R09282, EC 4.2.1.153). Catalysed by 3-methylfumaryl-CoA hydratase: mvi_24510.
(19) (3S)-Citramalyl-CoA <=> Acetyl-CoA + Pyruvate (R00237, EC 4.1.3.25). Catalysed by malyl-CoA/(S)-citramalyl-CoA lyase: mvi_25720, mvi_28860.

## Photorespiration (module M00532, partly present)
(1) D-Ribulose 1,5-bisphosphate => 2-Phosphoglycolate + 3-Phospho-D-glycerate. Reaction R03140. No gene is listed for this step.
(2) 2-Phosphoglycolate => Glycolate. Reaction R01334. No gene is listed for this step.
(3) Glycolate + Oxygen => Glyoxylate + Hydrogen peroxide. Reaction R00475. No gene is listed for this step.
(4) Hydrogen peroxide => Oxygen. 2 Hydrogen peroxide <=> Oxygen + 2 H2O (R00009, EC 1.11.1.6). Catalysed by catalase: mvi_04210, mvi_26790, katA (mvi_32350).
(5) From the product of step 3: Glyoxylate + L-Glutamate => 2-Oxoglutarate + Glycine. Glycine + 2-Oxoglutarate <=> Glyoxylate + L-Glutamate (R00372, EC 2.6.1.44). Catalysed by alanine-glyoxylate transaminase / serine-glyoxylate transaminase / serine-pyruvate transaminase: mvi_28930.
  Alternative to step 5: Glyoxylate => Glycine. L-Alanine + Glyoxylate <=> Pyruvate + Glycine (R00369, EC 2.6.1.44). Catalysed by alanine-glyoxylate transaminase / serine-glyoxylate transaminase / serine-pyruvate transaminase: mvi_28930.
(6) Glycine => L-Serine. Reaction R00945 (glyA_1, glyA_2), as in step 1 of module M00346.
(7) L-Serine + Glyoxylate => Hydroxypyruvate + Glycine. Reaction R00588 (mvi_28930), as in step 2 of module M00346.
(8) Hydroxypyruvate => D-Glycerate. Reaction R01388 (mvi_28920), as in step 3 of module M00346.
(9) D-Glycerate => 3-Phospho-D-glycerate. Reaction R01514. No gene is listed for this step.
(10) From the product of step 7: Glycine => Ammonia. Reaction R01221 (gcvP, mvi_02200, lpdA_1, lpdA_2, mvi_27960, mvi_34140, gcvT_2, gcvH), as in step 4 of module M00621.

## Semi-phosphorylative Entner-Doudoroff pathway, gluconate => glycerate-3P (module M00308, partly present)
(1) D-Gluconic acid => 2-Dehydro-3-deoxy-D-gluconate. Reaction R01538. No gene is listed for this step.
(2) 2-Dehydro-3-deoxy-D-gluconate => 2-Dehydro-3-deoxy-6-phospho-D-gluconate. ATP + 2-Dehydro-3-deoxy-D-gluconate <=> ADP + 2-Dehydro-3-deoxy-6-phospho-D-gluconate (R01541, EC 2.7.1.45). Catalysed by 2-dehydro-3-deoxygluconokinase: mvi_36940.
(3) 2-Dehydro-3-deoxy-6-phospho-D-gluconate <=> D-Glyceraldehyde 3-phosphate + Pyruvate (R05605, EC 4.1.2.14). Catalysed by 2-dehydro-3-deoxyphosphogluconate aldolase / (4S)-4-hydroxy-2-oxoglutarate aldolase: kdgA (mvi_36930).
(4) D-Glyceraldehyde 3-phosphate <=> 3-Phospho-D-glyceroyl phosphate. Reaction R01061 (mvi_38330), as in step 2 of module M00002.
(5) 3-Phospho-D-glyceroyl phosphate <=> 3-Phospho-D-glycerate. Reaction R01512 (pgk), as in step 3 of module M00002.

## Further reactions
  Crotonoyl-CoA <=> (S)-3-Hydroxybutanoyl-CoA. (S)-3-Hydroxybutanoyl-CoA <=> Crotonoyl-CoA + H2O (R03026, EC 4.2.1.150, 4.2.1.17). Catalysed by short-chain-enoyl-CoA hydratase: mvi_19360; 3-hydroxyacyl-CoA dehydrogenase / enoyl-CoA hydratase / 3-hydroxybutyryl-CoA epimerase: fadB_3.
  (S)-3-Hydroxybutanoyl-CoA <=> Acetoacetyl-CoA. (S)-3-Hydroxybutanoyl-CoA + NAD+ <=> Acetoacetyl-CoA + NADH + H+ (R01975, EC 1.1.1.35). Catalysed by 3-hydroxyacyl-CoA dehydrogenase / enoyl-CoA hydratase / 3-hydroxybutyryl-CoA epimerase: fadB_3; 3-hydroxyacyl-CoA dehydrogenase: mvi_47950.
  alpha-D-Glucose => alpha-D-Glucose 6-phosphate. ATP + alpha-D-Glucose <=> ADP + alpha-D-Glucose 6-phosphate (R01786, EC 2.7.1.2). Catalysed by glucokinase: glk (mvi_50170).
  CO2 <=> Formylmethanofuran. Formylmethanofuran + 2 Oxidized ferredoxin + H2O <=> Methanofuran + 2 Reduced ferredoxin + CO2 + 2 H+ (R03015, EC 1.2.7.12). Catalysed by formylmethanofuran dehydrogenase subunit A: mvi_45850; formylmethanofuran dehydrogenase subunit B: mvi_45860; formylmethanofuran dehydrogenase subunit C: mvi_45830.
  Formylmethanofuran => 5-Formyl-5,6,7,8-tetrahydromethanopterin. Formylmethanofuran + 5,6,7,8-Tetrahydromethanopterin <=> Methanofuran + 5-Formyl-5,6,7,8-tetrahydromethanopterin (R03390, EC 2.3.1.101). Catalysed by formylmethanofuran--tetrahydromethanopterin N-formyltransferase: ffsA (mvi_45840).
  5-Formyl-5,6,7,8-tetrahydromethanopterin <=> 5,10-Methenyltetrahydromethanopterin. 5,10-Methenyltetrahydromethanopterin + H2O <=> 5-Formyl-5,6,7,8-tetrahydromethanopterin + H+ (R03464, EC 3.5.4.27). Catalysed by methenyltetrahydromethanopterin cyclohydrolase: mch (mvi_45910).
  Acetate => Acetyl-CoA. ATP + Acetate + CoA <=> AMP + Diphosphate + Acetyl-CoA (R00235, EC 6.2.1.1). Catalysed by acetyl-CoA synthetase: mvi_36140, acsA (mvi_50980), mvi_54810.
  Formate + Tetrahydrofolate => 10-Formyltetrahydrofolate. Tetrahydrofolate + Formate + ATP <=> ADP + Orthophosphate + 10-Formyltetrahydrofolate (R00943, EC 6.3.4.3). Catalysed by formate--tetrahydrofolate ligase: fhs (mvi_45200).
  10-Formyltetrahydrofolate => 5,10-Methenyltetrahydrofolate. 5,10-Methenyltetrahydrofolate + H2O <=> 10-Formyltetrahydrofolate + H+ (R01655, EC 3.5.4.9). Catalysed by methenyltetrahydrofolate cyclohydrolase: mvi_28900.
  5,10-Methylenetetrahydrofolate => 5-Methyltetrahydrofolate. 5-Methyltetrahydrofolate + NAD+ <=> 5,10-Methylenetetrahydrofolate + NADH + H+ (R07168, EC 1.5.1.54). Catalysed by methylenetetrahydrofolate reductase (NADH): metF (mvi_38600).
  Propanoyl-CoA => Propenoyl-CoA. Electron-transferring flavoprotein + Propanoyl-CoA <=> Reduced electron-transferring flavoprotein + Propenoyl-CoA (R04432, EC 1.3.8.1). Catalysed by butyryl-CoA dehydrogenase: mvi_51270.
  3-Oxopropanoate => Acetyl-CoA. 3-Oxopropanoate + CoA + NAD+ <=> Acetyl-CoA + CO2 + NADH + H+ (R00705, EC 1.2.1.18, 1.2.1.27). Catalysed by malonate-semialdehyde dehydrogenase (acetylating) / methylmalonate-semialdehyde dehydrogenase: mmsA (mvi_04890), mvi_34550.
  3-Oxopropanoate => Acetyl-CoA. 3-Oxopropanoate + CoA + NADP+ <=> Acetyl-CoA + CO2 + NADPH + H+ (R00706, EC 1.2.1.18). Catalysed by malonate-semialdehyde dehydrogenase (acetylating) / methylmalonate-semialdehyde dehydrogenase: mmsA, mvi_34550.
  Glycerone => Glycerone phosphate. ATP + Glycerone <=> ADP + Glycerone phosphate (R01011, EC 2.7.1.29). Catalysed by triose/dihydroxyacetone kinase / FAD-AMP lyase (cyclizing): mvi_14850.
  Oxaloacetate => Phosphoenolpyruvate. ATP + Oxaloacetate <=> ADP + Phosphoenolpyruvate + CO2 (R00341, EC 4.1.1.49). Catalysed by phosphoenolpyruvate carboxykinase (ATP): pckA (mvi_18370).
  Methanol => Formaldehyde. Methanol + 2 Ferricytochrome cL <=> Formaldehyde + 2 Ferrocytochrome cL + 2 H+ (R01146, EC 1.1.2.7). Catalysed by methanol dehydrogenase (cytochrome c) subunit 1: mxaF' (mvi_06780); methanol dehydrogenase (cytochrome c) subunit 2: mvi_06810.
  D-Ribose 5-phosphate <=> 5-Phospho-alpha-D-ribose 1-diphosphate. ATP + D-Ribose 5-phosphate <=> AMP + 5-Phospho-alpha-D-ribose 1-diphosphate (R01049, EC 2.7.6.1). Catalysed by ribose-phosphate pyrophosphokinase: prs (mvi_21600).
  (Z)-But-2-ene-1,2,3-tricarboxylate <=> (2S,3R)-3-Hydroxybutane-1,2,3-tricarboxylate. (2S,3R)-3-Hydroxybutane-1,2,3-tricarboxylate <=> (Z)-But-2-ene-1,2,3-tricarboxylate + H2O (R04425, EC 4.2.1.99). Catalysed by aconitate hydratase A / 2-methylisocitrate dehydratase: mvi_46250.
  (S)-Malate <=> Acetyl-CoA + Glyoxylate. (S)-Malate + CoA <=> Acetyl-CoA + H2O + Glyoxylate (R00472, EC 2.3.3.9). Catalysed by malate synthase: glcB (mvi_07870).
  Pyruvate => Acetyl-CoA. Pyruvate + CoA + NAD+ <=> Acetyl-CoA + CO2 + NADH + H+ (R00209, EC 1.2.1.104). Catalysed by pyruvate dehydrogenase E1 component subunit alpha: pdhA_2 (mvi_27900); pyruvate dehydrogenase E1 component subunit beta: mvi_27910; pyruvate dehydrogenase E1 component: pdhA_1 (mvi_05000), aceE (mvi_14690); dihydrolipoyl dehydrogenase: mvi_02200, lpdA_1, lpdA_2, mvi_27960, mvi_34140; pyruvate dehydrogenase E2 component (dihydrolipoyllysine-residue acetyltransferase): pdhB_1 (mvi_04990), pdhB_2 (mvi_13590), pdhC (mvi_27940).
  Succinate semialdehyde <=> 4-Hydroxybutanoic acid. 4-Hydroxybutanoic acid + NAD+ <=> Succinate semialdehyde + NADH + H+ (R01644, EC 1.1.1.61). Catalysed by 4-hydroxybutyrate dehydrogenase: mvi_51370.
  Butanoyl-CoA => Crotonoyl-CoA. Butanoyl-CoA + FAD <=> FADH2 + Crotonoyl-CoA (R01175, EC 1.3.8.1). Catalysed by butyryl-CoA dehydrogenase: mvi_51270.
  (S)-3-Hydroxybutanoyl-CoA <=> Acetoacetyl-CoA. (S)-3-Hydroxybutanoyl-CoA + NADP+ <=> Acetoacetyl-CoA + NADPH + H+ (R01976, EC 1.1.1.157). Catalysed by 3-hydroxybutyryl-CoA dehydrogenase: hbdA (mvi_10620), mvi_50160.
  2-Oxoglutarate => Succinyl-CoA. 2-Oxoglutarate + CoA + NAD+ <=> Succinyl-CoA + CO2 + NADH + H+ (R08549, EC 1.2.1.105). Catalysed by 2-oxoglutarate dehydrogenase E1 component: sucA; dihydrolipoyl dehydrogenase: mvi_02200, lpdA_1, lpdA_2, mvi_27960, mvi_34140; 2-oxoglutarate dehydrogenase E2 component (dihydrolipoamide succinyltransferase): sucB.
  alpha-D-Glucose 6-phosphate <=> beta-D-Fructose 6-phosphate (R02740, EC 5.3.1.9). Catalysed by transaldolase / glucose-6-phosphate isomerase: mvi_32840.
  L-Serine => Ammonia + Pyruvate. L-Serine <=> Pyruvate + Ammonia (R00220, EC 4.3.1.17, 4.3.1.19). Catalysed by L-serine dehydratase: sdaA (mvi_59980); threonine dehydratase: mvi_16510, ilvA1 (mvi_32380).
  Formylmethanofuran => Formate. Formylmethanofuran + H2O <=> Formate + Methanofuran (R08060, EC 1.2.7.12). Catalysed by formylmethanofuran dehydrogenase subunit A: mvi_45850; formylmethanofuran dehydrogenase subunit B: mvi_45860; formylmethanofuran dehydrogenase subunit C: mvi_45830.
  Formate => CO2. Formate + NAD+ <=> H+ + CO2 + NADH (R00519, EC 1.17.1.9). Catalysed by formate dehydrogenase major subunit: fdsA (mvi_21160), mvi_42090; formate dehydrogenase iron-sulfur subunit: fdsB (mvi_21150), mvi_42100; formate dehydrogenase subunit delta: mvi_21180; formate dehydrogenase subunit gamma: nuoE (mvi_21140), mvi_42110.
  5,10-Methylenetetrahydromethanopterin => 5,10-Methenyltetrahydromethanopterin. 5,10-Methylenetetrahydromethanopterin + NADP+ <=> 5,10-Methenyltetrahydromethanopterin + NADPH (R08059, EC 1.5.1.-). Catalysed by methylene-tetrahydromethanopterin dehydrogenase: mvi_45890.
  D-Gluconic acid => 6-Phospho-D-gluconate. ATP + D-Gluconic acid <=> ADP + 6-Phospho-D-gluconate (R01737, EC 2.7.1.12). Catalysed by gluconokinase: mvi_17140.
  Formaldehyde => Formate. S-Formylglutathione + H2O <=> Formate + Glutathione (R00527, EC 3.1.2.12). Catalysed by S-formylglutathione hydrolase: mvi_53090.
  Formaldehyde => Formate. S-(Hydroxymethyl)glutathione + NAD+ <=> S-Formylglutathione + NADH + H+ (R06983, EC 1.1.1.284). Catalysed by S-(hydroxymethyl)glutathione dehydrogenase / alcohol dehydrogenase: adhC2 (mvi_53080).
  Formaldehyde => 5,10-Methylenetetrahydromethanopterin. 5,6,7,8-Tetrahydromethanopterin + Formaldehyde <=> 5,10-Methylenetetrahydromethanopterin + H2O (R08058, EC 4.2.1.147). Catalysed by 5,6,7,8-tetrahydromethanopterin hydro-lyase: mvi_38650, mvi_45940.
  Links beta-D-Glucose and D-Glucono-1,5-lactone. beta-D-Glucose + NAD+ <=> D-Glucono-1,5-lactone + NADH + H+ (R01520, EC 1.1.1.47). Catalysed by glucose 1-dehydrogenase: mvi_22580.
  D-Glucono-1,5-lactone => D-Gluconic acid. D-Glucono-1,5-lactone + H2O <=> D-Gluconic acid (R01519, EC 3.1.1.17). Catalysed by gluconolactonase: mvi_01470, mvi_07250, gnl (mvi_07530), GNL (mvi_22420), mvi_24100, mvi_46080.
  Links beta-D-Glucose and D-Glucono-1,5-lactone. beta-D-Glucose + NADP+ <=> D-Glucono-1,5-lactone + NADPH + H+ (R01521, EC 1.1.1.47). Catalysed by glucose 1-dehydrogenase: mvi_22580.

## Modules complete in this genome
  Serine biosynthesis, glycerate-3P => serine (M00020)
  Cysteine biosynthesis, serine => cysteine (M00021)
  Formaldehyde assimilation, serine pathway (M00346)
  Citrate cycle, first carbon oxidation, oxaloacetate => 2-oxoglutarate (M00010)
  Citrate cycle, second carbon oxidation, 2-oxoglutarate => oxaloacetate (M00011)
  Glycolysis, core module involving three-carbon compounds (M00002)
  Pentose phosphate pathway (Pentose phosphate cycle) (M00004)
  PRPP biosynthesis, ribose-5P => PRPP (M00005)
  Pentose phosphate pathway, oxidative phase, glucose-6P => ribulose-5P (M00006)
  Pentose phosphate pathway, non-oxidative phase, fructose-6P => ribose-5P (M00007)
  Citrate cycle (TCA cycle, Krebs cycle) (M00009)
  Propanoyl-CoA metabolism, propanoyl-CoA => succinyl-CoA (M00741)
  Glycine cleavage system (M00621)
  CAM (Crassulacean acid metabolism), dark (M00168)
  Pyruvate oxidation, pyruvate => acetyl-CoA (M00307)
  CAM (Crassulacean acid metabolism), light (M00169)
